One subsystem of AGORA2 Escherichia coli O157 H7 str H093800014, a genome-scale metabolic model of Escherichia coli O157 H7 str H093800014, version 2.01: 20 reactions and 14 genes.

reaction | equation | compartment | EC | gene rule | PMID
Amylomaltase (maltotriose) | Maltose + maltotriose => D-glucose + Maltotetraose | cytosol | 2.4.1.25 | QZ19_RS01900 | -
Maltose phosphorylase | Maltose + phosphate <=> beta D-Glucose 1-phosphate + D-glucose | cytosol | 2.4.1.8 | QZ19_RS10670 and QZ19_RS10670 | -
alpha,alpha-Trehalose:orthophosphate beta-D-glucosyltransferase | phosphate + Trehalose <=> beta D-Glucose 1-phosphate + D-glucose | cytosol | 2.4.1.64 | QZ19_RS10670 and QZ19_RS10670 | -
Amylomaltase (maltotetraose) | Maltose + Maltotetraose => D-glucose + maltopentaose | cytosol | 2.4.1.25 | QZ19_RS01900 | -
Amylomaltase (maltopentaose) | Maltose + maltopentaose => D-glucose + Maltohexaose | cytosol | 2.4.1.25 | QZ19_RS01900 | -
Amylomaltase (maltohexaose) | Maltose + Maltohexaose => D-glucose + maltoheptaose | cytosol | 2.4.1.25 | QZ19_RS01900 | -
Maltodextrin phosphorylase (maltoheptaose) | maltoheptaose + phosphate <=> D-Glucose 1-phosphate + Maltohexaose | cytosol | 2.4.1.1 | QZ19_RS01905 | -
Maltodextrin phosphorylase (maltopentaose) | maltopentaose + phosphate <=> D-Glucose 1-phosphate + Maltotetraose | cytosol | 2.4.1.1 | QZ19_RS01905 | -
Maltodextrin phosphorylase (maltohexaose) | Maltohexaose + phosphate <=> D-Glucose 1-phosphate + maltopentaose | cytosol | 2.4.1.1 | QZ19_RS01905 | -
1,4-beta-D-Glucan glucohydrolase, reversible | cellobiose + H2O <=> 2 beta D-glucose | cytosol | 3.2.1.21 | QZ19_RS08070 | -
glycogen synthase (ADPGlc) | ADP alpha-D-glucoside(2-) => ADP + Glycogen + H+ | cytosol | 2.4.1.21 | QZ19_RS01980 | -
glycogen phosphorylase | Glycogen + phosphate => D-Glucose 1-phosphate | cytosol | - | QZ19_RS01905 or QZ19_RS01975 | -
Alpha-Glucosidase | H2O + Maltose => 2 D-glucose | cytosol | 3.2.1.20 | QZ19_RS05005 | -
maltose-6-phosphate hydrolase | H2O + Maltose 6-phosphate => D-Glucose 6-phosphate + D-glucose | cytosol | 3.2.1.122 | QZ19_RS11575 | -
alpha,alpha-trehalose-phosphate synthase (UDP-forming) | D-Glucose 6-phosphate + UDPglucose => H+ + alpha,alpha-Trehalose 6-phosphate + UDP | cytosol | 2.4.1.15 | QZ19_RS12130 | -
trehalose-6-phosphate hydrolase | H2O + alpha,alpha-Trehalose 6-phosphate => D-Glucose 6-phosphate + D-glucose | cytosol | 3.2.1.93 | QZ19_RS04060 | -
trehalose-phosphatase | H2O + alpha,alpha-Trehalose 6-phosphate => phosphate + Trehalose | cytosol | 3.1.3.12 | QZ19_RS12125 | -
Alpha, Alpha-Trehalase | H2O + Trehalose => 2 D-glucose | cytosol | 3.2.1.28 | QZ19_RS02640 | -
maltose O-acetyltransferase | Acetyl-CoA + Maltose <=> Acetyl-maltose + CoA | cytosol | 2.3.1.79 | QZ19_RS05310 | -
UDPglucose Pyrophosphohydrolase | H2O + UDPglucose => D-Glucose 1-phosphate + 2 H+ + UMP | cytosol | 3.6.1.45, 3.6.1.8, 3.6.1.9 | QZ19_RS05415 | -

Subsystem: Starch and sucrose metabolism